One subsystem of Halo_GEM_v1.2 (Halo-GEM), a genome-scale metabolic model of an organism that the file does not name: 18 reactions and 16 genes.

- 2-Oxoglutarate + L-Tyrosine <=> L-Glutamate + 3-(4-Hydroxyphenyl)pyruvate in the cytosol. Tyrosine transaminase (EC 2.6.1.1, 2.6.1.5, 2.6.1.57, 2.6.1.9), encoded by TD01GL001646 or TD01GL000683. Rhea 15093, 15094; KEGG R00734; MetaNetX MNXR105000.
- 2-Oxoglutarate + L-Phenylalanine <=> Phenylpyruvate + L-Glutamate in the cytosol. Phenylalanine transaminase (EC 2.6.1.1, 2.6.1.42, 2.6.1.5, 2.6.1.57, 2.6.1.58, 2.6.1.9), encoded by TD01GL001646 or TD01GL000683. KEGG R00694; MetaNetX MNXR102631.
- 3-Dehydroshikimate + NADPH + H+ <=> NADP+ + Shikimate in the cytosol. Shikimate dehydrogenase (EC 1.1.1.25, 1.1.1.282), encoded by TD01GL000641. Rhea 17737, 17738; KEGG R02413; MetaNetX MNXR104378.
- ATP + Shikimate => ADP + H+ + Shikimate 5-phosphate in the cytosol. Shikimate kinase (EC 2.7.1.71), encoded by TD01GL000726. Rhea 13121, 13122; KEGG R02412; MetaNetX MNXR104379.
- Phosphoenolpyruvate + Shikimate 5-phosphate <=> 5-O-(1-Carboxyvinyl)-3-phosphoshikimate + Phosphate in the cytosol. 3-phosphoshikimate 1-carboxyvinyltransferase (EC 2.5.1.19), encoded by TD01GL002004. Rhea 21256, 21257; KEGG R03460; MetaNetX MNXR103226.
- 5-O-(1-Carboxyvinyl)-3-phosphoshikimate => Chorismate + Phosphate in the cytosol. Chorismate synthase (EC 4.2.3.5), encoded by TD01GL001167. Rhea 21020, 21021; KEGG R01714; MetaNetX MNXR96709.
- Chorismate + L-Glutamine => Anthranilate + L-Glutamate + H+ + Pyruvate in the cytosol. Anthranilate synthase (EC 4.1.3.27), encoded by TD01GL001227 and TD01GL002214. Rhea 21732, 21733; KEGG R00986; MetaNetX MNXR95843.
- Anthranilate + 5-Phospho-alpha-D-ribose 1-diphosphate => N-(5-Phospho-D-ribosyl)anthranilate + Diphosphate in the cytosol. Anthranilate phosphoribosyltransferase (EC 2.4.2.18), encoded by TD01GL001227. Rhea 11768, 11769; KEGG R01073; MetaNetX MNXR95842.
- N-(5-Phospho-D-ribosyl)anthranilate => 1-(2-Carboxyphenylamino)-1-deoxy-D-ribulose 5-phosphate in the cytosol. Phosphoribosylanthranilate isomerase (irreversible) (EC 5.3.1.24), encoded by TD01GL001633 or TD01GL001228. Rhea 21540, 21541; KEGG R03509; MetaNetX MNXR103156.
- 1-(2-Carboxyphenylamino)-1-deoxy-D-ribulose 5-phosphate + H+ => CO2 + H2O + C'-(3-Indolyl)-glycerol 3-phosphate in the cytosol. Indole-3-glycerol-phosphate synthase (EC 4.1.1.48), encoded by TD01GL001228. Rhea 23476, 23477; KEGG R03508; MetaNetX MNXR100814.
- C'-(3-Indolyl)-glycerol 3-phosphate + L-Serine => H2O + Glyceraldehyde 3-phosphate + L-Tryptophan in the cytosol. Tryptophan synthase (indoleglycerol phosphate) (EC 4.2.1.20), encoded by TD01GL002722 and TD01GL002723. Rhea 10532, 10533; KEGG R02722; MetaNetX MNXR104343.
- C'-(3-Indolyl)-glycerol 3-phosphate => Glyceraldehyde 3-phosphate + Indole in the cytosol. Tryptophan synthase (indoleglycerol phosphate) (EC 4.1.2.8, 4.2.1.20), encoded by TD01GL002722 and TD01GL002723. Rhea 14081, 14082; KEGG R02340; MetaNetX MNXR99889.
- Indole + L-Serine => H2O + L-Tryptophan in the cytosol. Tryptophan synthase (indole) (EC 4.2.1.122, 4.2.1.20), encoded by TD01GL002722 and TD01GL002723. Rhea 26434, 26435; KEGG R00674; MetaNetX MNXR104946.
- Chorismate => Prephenate in the cytosol. Chorismate mutase (EC 5.4.99.5), encoded by TD01GL002005. Rhea 13897, 13898; KEGG R01715; MetaNetX MNXR96708.
- Prephenate + H+ => CO2 + H2O + Phenylpyruvate in the cytosol. Prephenate dehydratase (EC 4.2.1.51, 4.2.1.91), encoded by TD01GL002005. KEGG R01373; MetaNetX MNXR103123.
- NAD+ + Prephenate => CO2 + NADH + 3-(4-Hydroxyphenyl)pyruvate in the cytosol. Prephenate dehydrogenase (EC 1.3.1.12), encoded by TD01GL002004. Rhea 13869, 13870; KEGG R01728; MetaNetX MNXR103121.
- H2O + D-Erythrose 4-phosphate + Phosphoenolpyruvate => 2-Dehydro-3-deoxy-D-arabino-heptonate 7-phosphate + Phosphate in the cytosol. 3-deoxy-D-arabino-heptulosonate 7-phosphate synthetase (EC 2.5.1.54), encoded by TD01GL000546 or TD01GL002236. Rhea 14717, 14718; KEGG R01826; MetaNetX MNXR97218.
- 2-Dehydro-3-deoxy-D-arabino-heptonate 7-phosphate => Phosphate + 3-Dehydroquinate in the cytosol. 3-dehydroquinate synthase (EC 4.2.3.4), encoded by TD01GL000727. Rhea 21968, 21969; KEGG R03083; MetaNetX MNXR97447.

Subsystem: Tyrosine, Tryptophan, and Phenylalanine Metabolism